One subsystem of 1261063.4 (emmamglass/bacterialvaginosis_interactions), a genome-scale metabolic model of Gardnerella pickettii JCP8017B: 6 reactions and 5 genes.
The model file names no subsystems; reactions are grouped by the subsystem or pathway that their identifiers have in BiGG, VMH, KEGG or MetaCyc, so a group may be only a fragment of its pathway.
The model names genes by KEGG entries, such as psyt:DSAG12_03462. These are probably homologs, not this organism's own genes.

1. 5-fluorouridine:phosphate alpha-D-ribosyltransferase, EC 2.4.2.3
   5-FU + Ribose 1-phosphate => 5-Fluorouridine + Phosphate  (cytosol)
   Genes: psyt:DSAG12_03462

2. 6-Methylthiopurine 5'-Monophosphate Ribonucleotide:Diphosphate Phospho-D-Ribosyltransferase, EC 2.4.2.8
   6-Methylmercaptopurine + PRPP <=> 6-Methylthioinosine-5'-monophosphate + PPi + H+  (cytosol)
   Genes: gvg:HMPREF0421_20441

3. 6-Thioinosine 5'-Monophosphate:Diphosphate Phospho-D-Ribosyltransferase, EC 2.4.2.8
   Mercaptopurine + PRPP <=> 6-Thioinosine 5'-monophosphate + PPi + H+  (cytosol)
   Genes: gvg:HMPREF0421_20441

4. 6-thioinosine 5'-monophosphate:NAD+ oxidoreductase, EC 1.1.1.205
   6-Thioinosine 5'-monophosphate + H2O + NAD <=> 6-Thioxanthine 5'-monophosphate + NADH + H+  (cytosol)
   Genes: gvh:HMPREF9231_0768 or gvg:HMPREF0421_20943

5. 6-Thioxanthine 5'-Monophosphate:L-Glutamine Amido-Ligase (Amp-Forming), EC 6.3.5.2
   H2O + ATP + L-Glutamine + 6-Thioxanthine 5'-monophosphate <=> 6-Thioguanosine monophosphate + PPi + AMP + L-Glutamate + 3 H+  (cytosol)
   Genes: gvh:HMPREF9231_0973

6. 6-Thioguanosine Monophosphate:Diphosphate Phospho-D-Ribosyltransferase, EC 2.4.2.8
   Thioguanine + PRPP <=> 6-Thioguanosine monophosphate + PPi + H+  (cytosol)
   Genes: gvg:HMPREF0421_20441

Subsystem: Drug metabolism - other enzymes